One subsystem of AGORA2 Streptococcus agalactiae ILRI112, a genome-scale metabolic model of Streptococcus agalactiae ILRI112, version 2.01: 22 reactions and 19 genes.

reaction | equation | compartment | EC | gene rule | PMID
Carbamoyl-Phosphate Synthase (Glutamine-Hydrolysing) | 2 ATP + L-glutamine + Water + Bicarbonate -> 2 ADP + Carbamoyl phosphate + L-glutamate + 2 proton + hydrogenphosphate | cytosol | 6.3.5.5 | 1318615.3.1064_1.peg or 1318615.3.1065_4.peg or 1318615.3.1319_1.peg or 1318615.3.1320_1.peg or 1318615.3.1321_4.peg | -
aspartate carbamoyltransferase | L-aspartate + Carbamoyl phosphate -> N-Carbamoyl-L-aspartate + proton + hydrogenphosphate | cytosol | 2.1.3.2 | 1318615.3.1066_5.peg | -
Dihydroorotase | (S)-dihydroorotate + Water <-> N-Carbamoyl-L-aspartate + proton | cytosol | 3.5.2.3 | 1318615.3.1067_6.peg | -
CTP Synthase (Glutamine) | ATP + L-glutamine + Water + UTP -> ADP + CTP + L-glutamate + 2 proton + hydrogenphosphate | cytosol | 6.3.4.2 | 1318615.3.115_19.peg | -
Fumarate dependent DHORD | (S)-dihydroorotate + Fumarate -> Orotate + Succinate | cytosol | 1.3.98.1 | 1318615.3.534_9.peg | -
Orotidine-5-phosphate pyrophosphate phosphoribosyltransferase | Orotate + 5-Phospho-alpha-D-ribose 1-diphosphate -> Orotidine 5-phosphate + Diphosphate | cytosol | 2.4.2.10 | 1318615.3.1068_13.peg | -
Orotidine-5-Phosphate Decarboxylase | proton + Orotidine 5-phosphate -> Carbon dioxide + UMP | cytosol | 4.1.1.23 | 1318615.3.1069_14.peg or 1318615.3.1070_14.peg | -
Uridine Kinase (ATP:Uridine) | ATP + Uridine -> ADP + proton + UMP | cytosol | 2.7.1.213, 2.7.1.48 | SAIL_9710 | -
cytidine kinase (dCTP:Cytidine) | Cytidine + dCTP -> CMP + dCDP + proton | cytosol | 2.7.1.48 | SAIL_9710 | -
cytidine kinase (dUTP:Cytidine) | Cytidine + dUTP -> CMP + dUDP + proton | cytosol | 2.7.1.48 | SAIL_9710 | -
cytidine kinase (dATP:Cytidine) | Cytidine + dATP -> CMP + dADP + proton | cytosol | 2.7.1.48 | SAIL_9710 | -
cytidine kinase (dGTP:Cytidine) | Cytidine + dGTP -> CMP + dGDP + proton | cytosol | 2.7.1.48 | SAIL_9710 | -
cytidine kinase (dTTP:Cytidine) | Cytidine + dTTP -> CMP + dTDP + proton | cytosol | 2.7.1.48 | SAIL_9710 | -
uridine kinase (GTP:Uridine) | GTP + Uridine -> GDP + proton + UMP | cytosol | 2.7.1.48 | SAIL_9710 | -
uridine kinase (ITP:Uridine) | ITP(3-) + Uridine -> proton + IDP(3-) + UMP | cytosol | 2.7.1.48 | SAIL_9710 | -
uridine kinase (UTP:Uridine) | Uridine + UTP -> proton + UDP + UMP | cytosol | 2.7.1.48 | SAIL_9710 | -
uridine kinase (dCTP:Uridine) | dCTP + Uridine -> dCDP + proton + UMP | cytosol | 2.7.1.48 | SAIL_9710 | -
uridine kinase (dUTP:Uridine) | dUTP + Uridine -> dUDP + proton + UMP | cytosol | 2.7.1.48 | SAIL_9710 | -
uridine kinase (dATP:Uridine) | dATP + Uridine -> dADP + proton + UMP | cytosol | 2.7.1.48 | SAIL_9710 | -
uridine kinase (dGTP:Uridine) | dGTP + Uridine -> dGDP + proton + UMP | cytosol | 2.7.1.48 | SAIL_9710 | -
uridine kinase (dTTP:Uridine) | dTTP + Uridine -> dTDP + proton + UMP | cytosol | 2.7.1.48 | SAIL_9710 | -
yUMP synthetase | alpha-D-Ribose 5-phosphate + uracil <-> Water + Pseudouridine 5-phosphate | cytosol | 4.2.1.70 | (SAIL_11190 and SAIL_1600) or (unknown gene and SAIL_14200 and unknown gene and (SAIL_15360 or SAIL_9470) and SAIL_16460 and unknown gene) | -

Genes: 1318615.3.1066_5.peg, 1318615.3.1064_1.peg, 1318615.3.1065_4.peg, 1318615.3.1319_1.peg, 1318615.3.1320_1.peg, 1318615.3.1321_4.peg, 1318615.3.115_19.peg, 1318615.3.534_9.peg, 1318615.3.1067_6.peg, 1318615.3.1069_14.peg, 1318615.3.1070_14.peg, 1318615.3.1068_13.peg, SAIL_9710, SAIL_11190, SAIL_1600, SAIL_14200, SAIL_15360, SAIL_9470, SAIL_16460

Subsystem: Pyrimidine synthesis